One subsystem of 1324352.13 (emmamglass/ProbioticsAndWomensHealth), a genome-scale metabolic model of Chryseobacterium gallinarum: 10 reactions and 20 genes.
The model file names no subsystems; reactions are grouped by the subsystem or pathway that their identifiers have in BiGG, VMH, KEGG or MetaCyc, so a group may be only a fragment of its pathway.
Gene identifiers with a prefix, such as vhl:BME96_16960, appear to be sequence matches in KEGG and can belong to other species.

1. Butanoyl-CoA:oxygen 2-oxidoreductase, EC 1.3.3.6, 1.3.8.1, 1.3.99.-
   Butyryl-CoA + FAD ⇌ Crotonyl-CoA + FADH2  (cytosol)
   Genes: vhl:BME96_16960 or eat:EAT1b_0815 or gaa:HX109_08920 or sphz:E3D81_05400 or fnu:FN1424

2. Glutaryl-CoA:(acceptor) 2,3-oxidoreductase (decarboxylating), EC 1.3.99.7
   FAD + H+ + Glutaryl-CoA ⇌ CO2 + Crotonyl-CoA + FADH2  (cytosol)
   Genes: cgn:OK18_16700 or cgn:OK18_06630

3. Probable Enoyl-Coa Hydratase/Isomerase, EC 4.2.1.-, 4.2.1.17, 4.2.1.55
   H2O + Crotonyl-CoA ⇌ (S)-3-Hydroxybutyryl-CoA  (cytosol)
   Genes: cgn:OK18_06385

4. Long-Chain-3-Hydroxyacyl-Coa Dehydrogenase, EC 1.1.1.211, 1.1.1.35
   (S)-3-Hydroxybutyryl-CoA + NAD ⇌ Acetoacetyl-CoA + NADH + H+  (cytosol)
   Genes: cgn:OK18_18085

5. Acetyl-Coa C-Acyltransferase, Putative / 3-Ketoacyl-Coa Thiolase, Putative, EC 2.3.1.9
   2 Acetyl-CoA ⇌ CoA + Acetoacetyl-CoA  (cytosol)
   Genes: cgn:OK18_18535 or cgn:OK18_08980

6. primary_alcohol:NAD+ oxidoreductase, EC 1.1.1.1, 1.1.1.71
   1-Alcohol + NAD ⇌ NADH + H+ + RCHO  (cytosol)
   Genes: cjt:EG359_19690 or msal:DSM43276_04508 or pek:FFJ24_016215 or bcf:bcf_17305

7. Aldehyde:NAD+ oxidoreductase, EC 1.2.1.3, 1.2.1.5
   H2O + NAD + RCHO ⇌ Fatty acid + NADH + 2 H+  (cytosol)
   Genes: cgn:OK18_20455 or cgn:OK18_17400 or cgn:OK18_17940 or cgn:OK18_18765 or sld:T261_0279

8. Lauroyl-CoA:(acceptor) 2,3-oxidoreductase, EC 1.3.3.6, 1.3.99.-, 1.3.99.13
   (2E)-Dodecenoyl-CoA + FADH2 → FAD + Lauroyl-CoA  (cytosol)
   Genes: sphz:E3D81_05400

9. Octanoyl-CoA:oxygen 2-oxidoreductase, EC 1.3.3.6, 1.3.99.-, 1.3.99.13
   (2E)-Octenoyl-CoA + FADH2 → FAD + Octanoyl-CoA  (cytosol)
   Genes: sphz:E3D81_05400

10. Decanoyl-CoA:(acceptor) 2,3-oxidoreductase, EC 1.3.3.6, 1.3.99.-, 1.3.99.13
   (2E)-Decenoyl-CoA + FADH2 → FAD + Decanoyl-CoA  (cytosol)
   Genes: sphz:E3D81_05400

Genes: cgn:OK18_20455, cgn:OK18_17400, cgn:OK18_17940, cgn:OK18_18765, sld:T261_0279, cgn:OK18_18085, vhl:BME96_16960, eat:EAT1b_0815, gaa:HX109_08920, sphz:E3D81_05400, fnu:FN1424, cgn:OK18_18535, cgn:OK18_08980, cjt:EG359_19690, msal:DSM43276_04508, pek:FFJ24_016215, bcf:bcf_17305, cgn:OK18_16700, cgn:OK18_06630, cgn:OK18_06385

Subsystem: Fatty Acid Degradation